Pathway: Metabolic pathways - Halomonas beimenensis (part 2 of 9)
KEGG pathway hbe01100
Organism: Halomonas beimenensis (Prokaryotes > Bacteria > other Gammaproteobacteria > Halomonas)
Genes are placed on KEGG's reference pathway by orthology. The organism may not use every step.

Heme biosynthesis, plants and bacteria, glutamate => heme (module M00121, complete in this genome):
6. Hydroxymethylbilane <=> Uroporphyrinogen III. Hydroxymethylbilane <=> Uroporphyrinogen III + H2O (R03165, EC 4.2.1.75). Catalysed by uroporphyrinogen-III synthase: hemD (BEI_0148).
7. Uroporphyrinogen III <=> Coproporphyrinogen III. Uroporphyrinogen III <=> Coproporphyrinogen III + 4 CO2 (R03197, EC 4.1.1.37). Catalysed by uroporphyrinogen decarboxylase: hemE (BEI_0059).
8. Coproporphyrinogen III <=> Protoporphyrinogen IX. Coproporphyrinogen III + Oxygen <=> Protoporphyrinogen IX + 2 CO2 + 2 H2O (R03220, EC 1.3.3.3). Catalysed by coproporphyrinogen III oxidase: BEI_0403. Alternatively: Coproporphyrinogen III + 2 S-Adenosyl-L-methionine <=> Protoporphyrinogen IX + 2 CO2 + 2 L-Methionine + 2 5'-Deoxyadenosine (R06895, EC 1.3.98.3). Catalysed by oxygen-independent coproporphyrinogen III oxidase: BEI_0698, BEI_3609.
9. Protoporphyrinogen IX <=> Protoporphyrin. Protoporphyrinogen IX + 3 Acceptor <=> Protoporphyrin + 3 Reduced acceptor (R12605, EC 1.3.99.-). Catalysed by protoporphyrinogen IX oxidase: BEI_3788.
10. Protoporphyrin <=> Heme. Protoporphyrin + Fe2+ <=> Heme + 2 H+ (R00310, EC 4.98.1.1). Catalysed by protoporphyrin/coproporphyrin ferrochelatase: hemH (BEI_0727).

Histidine biosynthesis, PRPP => histidine (module M00026, complete in this genome):
1. 5-Phospho-alpha-D-ribose 1-diphosphate <=> 1-(5-Phospho-D-ribosyl)-ATP. 1-(5-Phospho-D-ribosyl)-ATP + Diphosphate <=> ATP + 5-Phospho-alpha-D-ribose 1-diphosphate (R01071, EC 2.4.2.17). Catalysed by ATP phosphoribosyltransferase: hisG (BEI_1184); ATP phosphoribosyltransferase regulatory subunit: hisZ (BEI_2766).
2. 1-(5-Phospho-D-ribosyl)-ATP <=> Phosphoribosyl-AMP. 1-(5-Phospho-D-ribosyl)-ATP + H2O <=> Phosphoribosyl-AMP + Diphosphate (R04035, EC 3.6.1.31). Catalysed by phosphoribosyl-ATP pyrophosphohydrolase: hisE (BEI_3182).
3. Phosphoribosyl-AMP <=> 5-(5-Phospho-D-ribosylaminoformimino)-1-(5-phosphoribosyl)-imidazole-4-carboxamide. Phosphoribosyl-AMP + H2O <=> 5-(5-Phospho-D-ribosylaminoformimino)-1-(5-phosphoribosyl)-imidazole-4-carboxamide (R04037, EC 3.5.4.19). Catalysed by phosphoribosyl-AMP cyclohydrolase: hisI1 (BEI_1337), hisI2 (BEI_1825).
4. 5-(5-Phospho-D-ribosylaminoformimino)-1-(5-phosphoribosyl)-imidazole-4-carboxamide <=> N-(5'-Phospho-D-1'-ribulosylformimino)-5-amino-1-(5''-phospho-D-ribosyl)-4-imidazolecarboxamide (R04640, EC 5.3.1.16). Catalysed by phosphoribosylformimino-5-aminoimidazole carboxamide ribotide isomerase: hisA (BEI_0226).
5. N-(5'-Phospho-D-1'-ribulosylformimino)-5-amino-1-(5''-phospho-D-ribosyl)-4-imidazolecarboxamide <=> D-erythro-1-(Imidazol-4-yl)glycerol 3-phosphate. N-(5'-Phospho-D-1'-ribulosylformimino)-5-amino-1-(5''-phospho-D-ribosyl)-4-imidazolecarboxamide + L-Glutamine <=> D-erythro-1-(Imidazol-4-yl)glycerol 3-phosphate + 1-(5'-Phosphoribosyl)-5-amino-4-imidazolecarboxamide + L-Glutamate (R04558, EC 4.3.2.10). Catalysed by imidazole glycerol-phosphate synthase subunit HisF: hisF (BEI_0225); imidazole glycerol-phosphate synthase subunit HisH: hisH (BEI_0227).
6. D-erythro-1-(Imidazol-4-yl)glycerol 3-phosphate <=> 3-(Imidazol-4-yl)-2-oxopropyl phosphate. D-erythro-1-(Imidazol-4-yl)glycerol 3-phosphate <=> 3-(Imidazol-4-yl)-2-oxopropyl phosphate + H2O (R03457, EC 4.2.1.19). Catalysed by imidazoleglycerol-phosphate dehydratase: hisB (BEI_0228).
7. 3-(Imidazol-4-yl)-2-oxopropyl phosphate <=> L-Histidinol phosphate. L-Histidinol phosphate + 2-Oxoglutarate <=> 3-(Imidazol-4-yl)-2-oxopropyl phosphate + L-Glutamate (R03243, EC 2.6.1.9). Catalysed by histidinol-phosphate aminotransferase: hisC (BEI_0216), BEI_1709.
8. L-Histidinol phosphate <=> L-Histidinol. L-Histidinol phosphate + H2O <=> L-Histidinol + Orthophosphate (R03013, EC 3.1.3.15). Catalysed by histidinol-phosphatase: BEI_2829.
9. L-Histidinol <=> L-Histidinal. L-Histidinol + NAD+ <=> L-Histidinal + NADH + H+ (R03012, EC 1.1.1.23). Catalysed by histidinol dehydrogenase: hisD (BEI_1185).
10. L-Histidinal <=> L-Histidine. L-Histidinal + H2O + NAD+ <=> L-Histidine + NADH + H+ (R01163, EC 1.1.1.23). Catalysed by histidinol dehydrogenase: hisD.

Glycolysis (Embden-Meyerhof pathway), glucose => pyruvate (module M00001, complete in this genome):
1. alpha-D-Glucose <=> alpha-D-Glucose 6-phosphate. ATP + alpha-D-Glucose <=> ADP + alpha-D-Glucose 6-phosphate (R01786, EC 2.7.1.2). Catalysed by glucokinase: glk (BEI_2902).
2. alpha-D-Glucose 6-phosphate <=> D-Fructose 6-phosphate (R13199, EC 5.3.1.9). Catalysed by glucose-6-phosphate isomerase: BEI_0154, BEI_2797, BEI_2910.
3. D-Fructose 6-phosphate <=> D-Fructose 1,6-bisphosphate. ATP + D-Fructose 6-phosphate <=> ADP + D-Fructose 1,6-bisphosphate (R00756, EC 2.7.1.11). Catalysed by ATP-dependent phosphofructokinase / diphosphate-dependent phosphofructokinase: pfkA (BEI_2215).
4. D-Fructose 1,6-bisphosphate <=> Glycerone phosphate + D-Glyceraldehyde 3-phosphate (R01068, EC 4.1.2.13). Catalysed by fructose-bisphosphate aldolase, class II: BEI_3490; fructose-bisphosphate aldolase, class I: fbaB (BEI_3485).
5. Glycerone phosphate <=> D-Glyceraldehyde 3-phosphate. D-Glyceraldehyde 3-phosphate <=> Glycerone phosphate (R01015, EC 5.3.1.1). Catalysed by triosephosphate isomerase (TIM): BEI_0180.
6. D-Glyceraldehyde 3-phosphate <=> 3-Phospho-D-glyceroyl phosphate. D-Glyceraldehyde 3-phosphate + Orthophosphate + NAD+ <=> 3-Phospho-D-glyceroyl phosphate + NADH + H+ (R01061, EC 1.2.1.12). Catalysed by glyceraldehyde 3-phosphate dehydrogenase (phosphorylating): BEI_0157, BEI_2168.
7. 3-Phospho-D-glyceroyl phosphate <=> 3-Phospho-D-glycerate. ATP + 3-Phospho-D-glycerate <=> ADP + 3-Phospho-D-glyceroyl phosphate (R01512, EC 2.7.2.3). Catalysed by phosphoglycerate kinase: BEI_3489.
8. 3-Phospho-D-glycerate <=> 2-Phospho-D-glycerate. 2-Phospho-D-glycerate <=> 3-Phospho-D-glycerate (R01518, EC 5.4.2.12). Catalysed by 2,3-bisphosphoglycerate-independent phosphoglycerate mutase: gpmI (BEI_0030).
9. 2-Phospho-D-glycerate <=> Phosphoenolpyruvate. 2-Phospho-D-glycerate <=> Phosphoenolpyruvate + H2O (R00658, EC 4.2.1.11). Catalysed by enolase 1/2/3: BEI_3157.
10. Phosphoenolpyruvate <=> Pyruvate. ATP + Pyruvate <=> ADP + Phosphoenolpyruvate (R00200, EC 2.7.1.40). Catalysed by pyruvate kinase: BEI_0156, BEI_3009.

Lysine biosynthesis, succinyl-DAP pathway, aspartate => lysine (module M00016, complete in this genome):
1. L-Aspartate <=> 4-Phospho-L-aspartate. ATP + L-Aspartate <=> ADP + 4-Phospho-L-aspartate (R00480, EC 2.7.2.4). Catalysed by aspartate kinase: lysC2 (BEI_3150); bifunctional aspartokinase / homoserine dehydrogenase 1: lysC1 (BEI_2320).
2. 4-Phospho-L-aspartate <=> L-Aspartate 4-semialdehyde. L-Aspartate 4-semialdehyde + Orthophosphate + NADP+ <=> 4-Phospho-L-aspartate + NADPH + H+ (R02291, EC 1.2.1.11). Catalysed by aspartate-semialdehyde dehydrogenase: asd (BEI_2120).
3. L-Aspartate 4-semialdehyde <=> (2S,4S)-4-Hydroxy-2,3,4,5-tetrahydrodipicolinate. L-Aspartate 4-semialdehyde + Pyruvate <=> (2S,4S)-4-Hydroxy-2,3,4,5-tetrahydrodipicolinate + H2O (R10147, EC 4.3.3.7). Catalysed by 4-hydroxy-tetrahydrodipicolinate synthase: dapA (BEI_0666).
4. (2S,4S)-4-Hydroxy-2,3,4,5-tetrahydrodipicolinate <=> 2,3,4,5-Tetrahydrodipicolinate. 2,3,4,5-Tetrahydrodipicolinate + NAD+ + H2O <=> (2S,4S)-4-Hydroxy-2,3,4,5-tetrahydrodipicolinate + NADH + H+ (R04198, EC 1.17.1.8). Catalysed by 4-hydroxy-tetrahydrodipicolinate reductase: dapB (BEI_0171). Alternatively: 2,3,4,5-Tetrahydrodipicolinate + NADP+ + H2O <=> (2S,4S)-4-Hydroxy-2,3,4,5-tetrahydrodipicolinate + NADPH + H+ (R04199, EC 1.17.1.8). Catalysed by 4-hydroxy-tetrahydrodipicolinate reductase: dapB.
5. 2,3,4,5-Tetrahydrodipicolinate <=> N-Succinyl-2-L-amino-6-oxoheptanedioate. Succinyl-CoA + 2,3,4,5-Tetrahydrodipicolinate + H2O <=> CoA + N-Succinyl-2-L-amino-6-oxoheptanedioate (R04365, EC 2.3.1.117). Catalysed by 2,3,4,5-tetrahydropyridine-2,6-dicarboxylate N-succinyltransferase: dapD (BEI_3224).
6. N-Succinyl-2-L-amino-6-oxoheptanedioate <=> N-Succinyl-LL-2,6-diaminoheptanedioate. N-Succinyl-LL-2,6-diaminoheptanedioate + 2-Oxoglutarate <=> N-Succinyl-2-L-amino-6-oxoheptanedioate + L-Glutamate (R04475, EC 2.6.1.17). Catalysed by acetylornithine/N-succinyldiaminopimelate aminotransferase: argD (BEI_0485); N-succinyldiaminopimelate aminotransferase: dapC (BEI_3222).
7. N-Succinyl-LL-2,6-diaminoheptanedioate <=> LL-2,6-Diaminoheptanedioate. N-Succinyl-LL-2,6-diaminoheptanedioate + H2O <=> Succinate + LL-2,6-Diaminoheptanedioate (R02734, EC 3.5.1.18). Catalysed by succinyl-diaminopimelate desuccinylase: dapE (BEI_3225).
8. LL-2,6-Diaminoheptanedioate <=> meso-2,6-Diaminoheptanedioate (R02735, EC 5.1.1.7). Catalysed by diaminopimelate epimerase: dapF (BEI_0143).
9. meso-2,6-Diaminoheptanedioate <=> L-Lysine. meso-2,6-Diaminoheptanedioate <=> L-Lysine + CO2 (R00451, EC 4.1.1.20). Catalysed by diaminopimelate decarboxylase: lysA1 (BEI_0144), lysA2 (BEI_2157), lysA3 (BEI_2722).

Riboflavin biosynthesis, plants and bacteria, GTP => riboflavin/FMN/FAD (module M00125, complete in this genome):
1. GTP <=> 2,5-Diamino-6-(5-phospho-D-ribosylamino)pyrimidin-4(3H)-one. GTP + 4 H2O <=> Formate + 2,5-Diamino-6-(5-phospho-D-ribosylamino)pyrimidin-4(3H)-one + 2 Orthophosphate (R00425, EC 3.5.4.25). Catalysed by GTP cyclohydrolase II: ribA (BEI_0058); 3,4-dihydroxy 2-butanone 4-phosphate synthase / GTP cyclohydrolase II: ribBA (BEI_2854).
2. 2,5-Diamino-6-(5-phospho-D-ribosylamino)pyrimidin-4(3H)-one <=> 5-Amino-6-(5'-phosphoribosylamino)uracil. 2,5-Diamino-6-(5-phospho-D-ribosylamino)pyrimidin-4(3H)-one + H2O <=> 5-Amino-6-(5'-phosphoribosylamino)uracil + Ammonia (R03459, EC 3.5.4.26). Catalysed by diaminohydroxyphosphoribosylaminopyrimidine deaminase / 5-amino-6-(5-phosphoribosylamino)uracil reductase: ribD (BEI_2856).
3. 5-Amino-6-(5'-phosphoribosylamino)uracil <=> 5-Amino-6-(5'-phospho-D-ribitylamino)uracil. 5-Amino-6-(5'-phospho-D-ribitylamino)uracil + NADP+ <=> 5-Amino-6-(5'-phosphoribosylamino)uracil + NADPH + H+ (R03458, EC 1.1.1.193). Catalysed by diaminohydroxyphosphoribosylaminopyrimidine deaminase / 5-amino-6-(5-phosphoribosylamino)uracil reductase: ribD.
4. 5-Amino-6-(5'-phospho-D-ribitylamino)uracil <=> 5-Amino-6-(1-D-ribitylamino)uracil. 5-Amino-6-(5'-phospho-D-ribitylamino)uracil + H2O <=> 5-Amino-6-(1-D-ribitylamino)uracil + Orthophosphate (R07280, EC 3.1.3.104). Catalysed by FMN hydrolase / 5-amino-6-(5-phospho-D-ribitylamino)uracil phosphatase: yigB (BEI_0140).
5. New starting compound: D-Ribulose 5-phosphate <=> L-3,4-Dihydroxybutan-2-one 4-phosphate. D-Ribulose 5-phosphate <=> L-3,4-Dihydroxybutan-2-one 4-phosphate + Formate (R07281, EC 4.1.99.12). Catalysed by 3,4-dihydroxy 2-butanone 4-phosphate synthase / GTP cyclohydrolase II: ribBA.
6. 5-Amino-6-(1-D-ribitylamino)uracil + L-3,4-Dihydroxybutan-2-one 4-phosphate <=> 6,7-Dimethyl-8-(D-ribityl)lumazine. 5-Amino-6-(1-D-ribitylamino)uracil + L-3,4-Dihydroxybutan-2-one 4-phosphate <=> 6,7-Dimethyl-8-(D-ribityl)lumazine + 2 H2O + Orthophosphate (R04457, EC 2.5.1.78). Catalysed by 6,7-dimethyl-8-ribityllumazine synthase: ribH (BEI_2853).
7. 6,7-Dimethyl-8-(D-ribityl)lumazine <=> Riboflavin. 2 6,7-Dimethyl-8-(D-ribityl)lumazine <=> Riboflavin + 5-Amino-6-(1-D-ribitylamino)uracil (R00066, EC 2.5.1.9). Catalysed by riboflavin synthase: ribE (BEI_2027).
8. Riboflavin <=> FMN. ATP + Riboflavin <=> ADP + FMN (R00549, EC 2.7.1.26). Catalysed by riboflavin kinase / FMN adenylyltransferase: ribF (BEI_3339).
9. FMN <=> FAD. ATP + FMN <=> Diphosphate + FAD (R00161, EC 2.7.7.2). Catalysed by riboflavin kinase / FMN adenylyltransferase: ribF.

Leucine degradation, leucine => acetoacetate + acetyl-CoA (module M00036, complete in this genome):
1. L-Leucine <=> 4-Methyl-2-oxopentanoate. L-Leucine + 2-Oxoglutarate <=> 4-Methyl-2-oxopentanoate + L-Glutamate (R01090, EC 2.6.1.42). Catalysed by branched-chain amino acid aminotransferase: BEI_0379, BEI_1489.
2. 4-Methyl-2-oxopentanoate + Enzyme N6-(lipoyl)lysine => [Dihydrolipoyllysine-residue (2-methylpropanoyl)transferase] S-(3-methylbutanoyl)dihydrolipoyllysine. 4-Methyl-2-oxopentanoate + Thiamin diphosphate <=> 3-Methyl-1-hydroxybutyl-ThPP + CO2 (R07601, EC 1.2.4.4). Catalysed by 2-oxoisovalerate dehydrogenase E1 component subunit alpha: BEI_1740; 2-oxoisovalerate dehydrogenase E1 component subunit beta: BEI_1741; 2-oxoisovalerate dehydrogenase E1 component: BEI_0580, BEI_0914. Then: 3-Methyl-1-hydroxybutyl-ThPP + Enzyme N6-(lipoyl)lysine <=> [Dihydrolipoyllysine-residue (2-methylpropanoyl)transferase] S-(3-methylbutanoyl)dihydrolipoyllysine + Thiamin diphosphate (R07602, EC 1.2.4.4). Catalysed by 2-oxoisovalerate dehydrogenase E1 component subunit alpha: BEI_1740; 2-oxoisovalerate dehydrogenase E1 component subunit beta: BEI_1741; 2-oxoisovalerate dehydrogenase E1 component: BEI_0580, BEI_0914.
3. [Dihydrolipoyllysine-residue (2-methylpropanoyl)transferase] S-(3-methylbutanoyl)dihydrolipoyllysine <=> 3-Methylbutanoyl-CoA + Enzyme N6-(dihydrolipoyl)lysine. 3-Methylbutanoyl-CoA + Enzyme N6-(dihydrolipoyl)lysine <=> CoA + [Dihydrolipoyllysine-residue (2-methylpropanoyl)transferase] S-(3-methylbutanoyl)dihydrolipoyllysine (R04097, EC 2.3.1.168). Catalysed by 2-oxoisovalerate dehydrogenase E2 component (dihydrolipoyl transacylase): dbt (BEI_1742).
4. Enzyme N6-(dihydrolipoyl)lysine <=> Enzyme N6-(lipoyl)lysine. Reaction R07618 (BEI_0583, BEI_1412, BEI_2500), as in step 6 of module M00009.
5. From the product of step 3: 3-Methylbutanoyl-CoA <=> 3-Methylcrotonyl-CoA. 3-Methylbutanoyl-CoA + FAD <=> 3-Methylcrotonyl-CoA + FADH2 (R04095, EC 1.3.8.4). Catalysed by isovaleryl-CoA dehydrogenase: BEI_1421.
6. 3-Methylcrotonyl-CoA <=> 3-Methylglutaconyl-CoA. ATP + 3-Methylcrotonyl-CoA + HCO3- <=> ADP + Orthophosphate + 3-Methylglutaconyl-CoA (R04138, EC 6.4.1.4). Catalysed by 3-methylcrotonyl-CoA carboxylase alpha subunit: BEI_1418; 3-methylcrotonyl-CoA carboxylase beta subunit: BEI_1420.
7. 3-Methylglutaconyl-CoA <=> (S)-3-Hydroxy-3-methylglutaryl-CoA. (S)-3-Hydroxy-3-methylglutaryl-CoA <=> 3-Methylglutaconyl-CoA + H2O (R02085, EC 4.2.1.18). Catalysed by methylglutaconyl-CoA hydratase: liuC (BEI_1419).
8. (S)-3-Hydroxy-3-methylglutaryl-CoA <=> Acetoacetate. (S)-3-Hydroxy-3-methylglutaryl-CoA <=> Acetyl-CoA + Acetoacetate (R01360, EC 4.1.3.4). Catalysed by hydroxymethylglutaryl-CoA lyase: BEI_1417.

Ubiquinone biosynthesis, prokaryotes, chorismate (+ polyprenyl-PP) => ubiquinol (module M00117, complete in this genome):
1. Chorismate <=> 4-Hydroxybenzoate. 4-Hydroxybenzoate + Pyruvate <=> Chorismate (R01302, EC 4.1.3.40). Catalysed by chorismate lyase: ubiC (BEI_3746).
2. 4-Hydroxybenzoate + all-trans-Polyprenyl diphosphate <=> 4-Hydroxy-3-polyprenylbenzoate. all-trans-Polyprenyl diphosphate + 4-Hydroxybenzoate <=> 4-Hydroxy-3-polyprenylbenzoate + Diphosphate (R05000, EC 2.5.1.39). Catalysed by 4-hydroxybenzoate polyprenyltransferase: ubiA (BEI_3747).
3. 4-Hydroxy-3-polyprenylbenzoate <=> 2-Polyprenylphenol. 2-Polyprenylphenol + CO2 <=> 4-Hydroxy-3-polyprenylbenzoate (R04985, EC 4.1.1.98). Catalysed by 4-hydroxy-3-polyprenylbenzoate decarboxylase: ubiD (BEI_3196); flavin prenyltransferase: ubiX (BEI_2213).
4. 2-Polyprenylphenol <=> 2-Polyprenyl-6-hydroxyphenol. 2-Polyprenylphenol + NADPH + H+ + Oxygen <=> 2-Polyprenyl-6-hydroxyphenol + NADP+ + H2O (R08768, EC 1.14.13.240). Catalysed by 2-polyprenylphenol 6-hydroxylase: ubiI (BEI_0027).
5. 2-Polyprenyl-6-hydroxyphenol <=> 2-Polyprenyl-6-methoxyphenol. 2-Polyprenyl-6-hydroxyphenol + S-Adenosyl-L-methionine <=> 2-Polyprenyl-6-methoxyphenol + S-Adenosyl-L-homocysteine (R08769, EC 2.1.1.222). Catalysed by 2-polyprenyl-6-hydroxyphenyl methylase / 3-demethylubiquinone-9 3-methyltransferase: ubiG (BEI_1854).
6. 2-Polyprenyl-6-methoxyphenol <=> 2-Methoxy-6-all-trans-polyprenyl-1,4-benzoquinol. 2-Polyprenyl-6-methoxyphenol + Oxygen <=> 2-Methoxy-6-all-trans-polyprenyl-1,4-benzoquinol + H2O (R12658, EC 1.14.13.-). Catalysed by 2-octaprenyl-6-methoxyphenol hydroxylase: ubiH (BEI_0026).
7. 2-Methoxy-6-all-trans-polyprenyl-1,4-benzoquinol <=> 5-Methoxy-2-methyl-3-(all-trans-polyprenyl)benzene-1,4-diol. S-Adenosyl-L-methionine + 2-Methoxy-6-all-trans-polyprenyl-1,4-benzoquinol <=> S-Adenosyl-L-homocysteine + 5-Methoxy-2-methyl-3-(all-trans-polyprenyl)benzene-1,4-diol (R09737, EC 2.1.1.201). Catalysed by demethylmenaquinone methyltransferase / 2-methoxy-6-polyprenyl-1,4-benzoquinol methylase: ubiE (BEI_3179).
8. 5-Methoxy-2-methyl-3-(all-trans-polyprenyl)benzene-1,4-diol <=> 3-Demethylubiquinol. 5-Methoxy-2-methyl-3-(all-trans-polyprenyl)benzene-1,4-diol + Reduced acceptor + Oxygen <=> 3-Demethylubiquinol + Acceptor + H2O (R12067, EC 1.14.99.60). Catalysed by 3-demethoxyubiquinol 3-hydroxylase: BEI_0752.
9. 3-Demethylubiquinol <=> Ubiquinol. S-Adenosyl-L-methionine + 3-Demethylubiquinol <=> S-Adenosyl-L-homocysteine + Ubiquinol (R12657, EC 2.1.1.64). Catalysed by 2-polyprenyl-6-hydroxyphenyl methylase / 3-demethylubiquinone-9 3-methyltransferase: ubiG.

Methylcitrate cycle (module M00982, complete in this genome):
1. Oxaloacetate + Propanoyl-CoA <=> 2-Methylcitrate. 2-Methylcitrate + CoA <=> Propanoyl-CoA + Oxaloacetate + H2O (R00931, EC 2.3.3.5). Catalysed by 2-methylcitrate synthase: prpC.
2. 2-Methylcitrate <=> 2-Methyl-trans-aconitate. 2-Methylcitrate <=> 2-Methyl-trans-aconitate + H2O (R11263, EC 4.2.1.117). Catalysed by 2-methylcitrate dehydratase (2-methyl-trans-aconitate forming): acnD (BEI_0898).
3. 2-Methyl-trans-aconitate <=> (Z)-But-2-ene-1,2,3-tricarboxylate (R11264, EC 5.3.3.-). Catalysed by 2-methylaconitate isomerase: prpF (BEI_0899).
  Alternative to steps 2-3: 2-Methylcitrate <=> (Z)-But-2-ene-1,2,3-tricarboxylate. 2-Methylcitrate <=> (Z)-But-2-ene-1,2,3-tricarboxylate + H2O (R04424, EC 4.2.1.79). Catalysed by 2-methylcitrate dehydratase: prpD (BEI_0900).
4. (Z)-But-2-ene-1,2,3-tricarboxylate <=> (2S,3R)-3-Hydroxybutane-1,2,3-tricarboxylate. (2S,3R)-3-Hydroxybutane-1,2,3-tricarboxylate <=> (Z)-But-2-ene-1,2,3-tricarboxylate + H2O (R04425, EC 4.2.1.99). Catalysed by aconitate hydratase 2 / 2-methylisocitrate dehydratase: acnB; aconitate hydratase A / 2-methylisocitrate dehydratase: BEI_3232.
5. (2S,3R)-3-Hydroxybutane-1,2,3-tricarboxylate <=> Succinate. (2S,3R)-3-Hydroxybutane-1,2,3-tricarboxylate <=> Pyruvate + Succinate (R00409, EC 4.1.3.30). Catalysed by isocitrate/methylisocitrate lyase: BEI_2464; methylisocitrate lyase: prpB (BEI_0896).
6. Succinate <=> Fumarate. Reaction R02164 (sdhA, sdhB, sdhC, sdhD), as in step 8 of module M00009.
7. Fumarate <=> (S)-Malate. Reaction R01082 (BEI_1879, BEI_2049), as in step 9 of module M00009.
8. (S)-Malate <=> Oxaloacetate. Reaction R00342 (mdh), as in step 10 of module M00009.

Deoxyribonucleotide biosynthesis, ADP/GDP/CDP/UDP => dATP/dGTP/dCTP/dUTP (module M00053, complete in this genome):
1. ADP <=> dADP. dADP + Thioredoxin disulfide + H2O <=> Thioredoxin + ADP (R02017, EC 1.17.4.1). Catalysed by ribonucleoside-diphosphate reductase alpha chain: BEI_0357, BEI_3604; ribonucleoside-diphosphate reductase beta chain: BEI_0356.
2. dADP <=> dATP. ATP + dADP <=> ADP + dATP (R01137, EC 2.7.4.6). Catalysed by nucleoside-diphosphate kinase: ndk (BEI_0417).
3. New starting compound: GDP <=> dGDP. dGDP + Thioredoxin disulfide + H2O <=> GDP + Thioredoxin (R02019, EC 1.17.4.1). Catalysed by ribonucleoside-diphosphate reductase alpha chain: BEI_0357, BEI_3604; ribonucleoside-diphosphate reductase beta chain: BEI_0356.
4. dGDP <=> dGTP. ATP + dGDP <=> ADP + dGTP (R01857, EC 2.7.4.6). Catalysed by nucleoside-diphosphate kinase: ndk.
5. New starting compound: CDP <=> dCDP. dCDP + Thioredoxin disulfide + H2O <=> Thioredoxin + CDP (R02024, EC 1.17.4.1). Catalysed by ribonucleoside-diphosphate reductase alpha chain: BEI_0357, BEI_3604; ribonucleoside-diphosphate reductase beta chain: BEI_0356.
6. dCDP <=> dCTP. ATP + dCDP <=> ADP + dCTP (R02326, EC 2.7.4.6). Catalysed by nucleoside-diphosphate kinase: ndk.
7. New starting compound: UDP <=> dUDP. dUDP + Thioredoxin disulfide + H2O <=> Thioredoxin + UDP (R02018, EC 1.17.4.1). Catalysed by ribonucleoside-diphosphate reductase alpha chain: BEI_0357, BEI_3604; ribonucleoside-diphosphate reductase beta chain: BEI_0356.
8. dUDP <=> dUTP. ATP + dUDP <=> ADP + dUTP (R02331, EC 2.7.4.6). Catalysed by nucleoside-diphosphate kinase: ndk.

Benzoate degradation, benzoate => catechol / methylbenzoate => methylcatechol (module M00551, complete in this genome):
1. Benzoate <=> (1R,6S)-1,6-Dihydroxycyclohexa-2,4-diene-1-carboxylate. Benzoate + NADH + H+ + Oxygen <=> (1R,6S)-1,6-Dihydroxycyclohexa-2,4-diene-1-carboxylate + NAD+ (R05621, EC 1.14.12.10). Catalysed by benzoate/toluate 1,2-dioxygenase subunit alpha: BEI_1516, BEI_1523; benzoate/toluate 1,2-dioxygenase subunit beta: BEI_1517, BEI_1524; benzoate/toluate 1,2-dioxygenase reductase component: BEI_1518.
2. (1R,6S)-1,6-Dihydroxycyclohexa-2,4-diene-1-carboxylate <=> Catechol. (1R,6S)-1,6-Dihydroxycyclohexa-2,4-diene-1-carboxylate + NAD+ <=> Catechol + NADH + CO2 + H+ (R00813, EC 1.3.1.25). Catalysed by dihydroxycyclohexadiene carboxylate dehydrogenase: BEI_1519.
3. New starting compound: Toluate <=> cis-1,2-Dihydroxy-4-methylcyclohexa-3,5-diene-1-carboxylate. Toluate + Oxygen + NADH + H+ <=> cis-1,2-Dihydroxy-4-methylcyclohexa-3,5-diene-1-carboxylate + NAD+ (R05290, EC 1.14.12.-). Catalysed by benzoate/toluate 1,2-dioxygenase subunit alpha: BEI_1516, BEI_1523; benzoate/toluate 1,2-dioxygenase subunit beta: BEI_1517, BEI_1524; benzoate/toluate 1,2-dioxygenase reductase component: BEI_1518.
4. cis-1,2-Dihydroxy-4-methylcyclohexa-3,5-diene-1-carboxylate <=> 4-Methylcatechol. cis-1,2-Dihydroxy-4-methylcyclohexa-3,5-diene-1-carboxylate + NAD+ <=> 4-Methylcatechol + CO2 + NADH + H+ (R05292, EC 1.3.1.67). Catalysed by dihydroxycyclohexadiene carboxylate dehydrogenase: BEI_1519.
5. New starting compound: o-Toluate <=> 1,2-Dihydroxy-6-methylcyclohexa-3,5-dienecarboxylate. o-Toluate + Oxygen + NADH + H+ <=> 1,2-Dihydroxy-6-methylcyclohexa-3,5-dienecarboxylate + NAD+ (R05428, EC 1.14.12.-). Catalysed by benzoate/toluate 1,2-dioxygenase subunit alpha: BEI_1516, BEI_1523; benzoate/toluate 1,2-dioxygenase subunit beta: BEI_1517, BEI_1524; benzoate/toluate 1,2-dioxygenase reductase component: BEI_1518.
6. 1,2-Dihydroxy-6-methylcyclohexa-3,5-dienecarboxylate <=> 2,3-Dihydroxytoluene. 1,2-Dihydroxy-6-methylcyclohexa-3,5-dienecarboxylate + NAD+ <=> 2,3-Dihydroxytoluene + NADH + CO2 + H+ (R05314, EC 1.3.1.68). Catalysed by dihydroxycyclohexadiene carboxylate dehydrogenase: BEI_1519.
7. New starting compound: m-Methylbenzoate <=> 1,6-Dihydroxy-5-methylcyclohexa-2,4-dienecarboxylate. m-Methylbenzoate + NADH + Oxygen + H+ <=> 1,6-Dihydroxy-5-methylcyclohexa-2,4-dienecarboxylate + NAD+ (R05665, EC 1.14.12.-). Catalysed by benzoate/toluate 1,2-dioxygenase subunit alpha: BEI_1516, BEI_1523; benzoate/toluate 1,2-dioxygenase subunit beta: BEI_1517, BEI_1524; benzoate/toluate 1,2-dioxygenase reductase component: BEI_1518.
8. 1,6-Dihydroxy-5-methylcyclohexa-2,4-dienecarboxylate <=> 2,3-Dihydroxytoluene. 1,6-Dihydroxy-5-methylcyclohexa-2,4-dienecarboxylate + NAD+ <=> 2,3-Dihydroxytoluene + CO2 + NADH + H+ (R05309, EC 1.3.1.-). Catalysed by dihydroxycyclohexadiene carboxylate dehydrogenase: BEI_1519.

Ubiquinone biosynthesis, O2-independent, prokaryotes, chorismate (+ polyprenyl-PP) => ubiquinol (module M00989, complete in this genome):
1. Chorismate <=> 4-Hydroxybenzoate. Reaction R01302 (ubiC), as in step 1 of module M00117.
2. 4-Hydroxybenzoate + all-trans-Polyprenyl diphosphate <=> 4-Hydroxy-3-polyprenylbenzoate. Reaction R05000 (ubiA), as in step 2 of module M00117.
3. 4-Hydroxy-3-polyprenylbenzoate <=> 2-Polyprenylphenol. Reaction R04985 (ubiD, ubiX), as in step 3 of module M00117.
4. 2-Polyprenylphenol <=> 2-Polyprenyl-6-hydroxyphenol. 2-Polyprenylphenol + Prephenate + Acceptor <=> 2-Polyprenyl-6-hydroxyphenol + Phenylpyruvate + CO2 + Reduced acceptor (R13439, EC 1.97.1.15). Catalysed by 2-(all-trans-polyprenyl)phenol 6-hydroxylase (prephenate) UbiU: BEI_3600; 2-(all-trans-polyprenyl)phenol 6-hydroxylase (prephenate) UbiV: BEI_3601.
5. 2-Polyprenyl-6-hydroxyphenol <=> 2-Polyprenyl-6-methoxyphenol. Reaction R08769 (ubiG), as in step 5 of module M00117.
6. 2-Polyprenyl-6-methoxyphenol <=> 2-Methoxy-6-all-trans-polyprenyl-1,4-benzoquinol. 2-Polyprenyl-6-methoxyphenol + Prephenate + Acceptor <=> 2-Methoxy-6-all-trans-polyprenyl-1,4-benzoquinol + Phenylpyruvate + CO2 + Reduced acceptor (R13440, EC 1.97.1.15). Catalysed by 2-(all-trans-polyprenyl)phenol 6-hydroxylase (prephenate) UbiU: BEI_3600; 2-(all-trans-polyprenyl)phenol 6-hydroxylase (prephenate) UbiV: BEI_3601.
7. 2-Methoxy-6-all-trans-polyprenyl-1,4-benzoquinol <=> 5-Methoxy-2-methyl-3-(all-trans-polyprenyl)benzene-1,4-diol. Reaction R09737 (ubiE), as in step 7 of module M00117.
8. 5-Methoxy-2-methyl-3-(all-trans-polyprenyl)benzene-1,4-diol <=> 3-Demethylubiquinol. 5-Methoxy-2-methyl-3-(all-trans-polyprenyl)benzene-1,4-diol + Prephenate + Acceptor <=> 3-Demethylubiquinol + Phenylpyruvate + CO2 + Reduced acceptor (R13441, EC 1.97.1.15). Catalysed by 2-(all-trans-polyprenyl)phenol 6-hydroxylase (prephenate) UbiU: BEI_3600; 2-(all-trans-polyprenyl)phenol 6-hydroxylase (prephenate) UbiV: BEI_3601.
9. 3-Demethylubiquinol <=> Ubiquinol. Reaction R12657 (ubiG), as in step 9 of module M00117.

Shikimate pathway, phosphoenolpyruvate + erythrose-4P => chorismate (module M00022, complete in this genome):
1. Phosphoenolpyruvate + D-Erythrose 4-phosphate <=> 2-Dehydro-3-deoxy-D-arabino-heptonate 7-phosphate. Phosphoenolpyruvate + D-Erythrose 4-phosphate + H2O <=> 2-Dehydro-3-deoxy-D-arabino-heptonate 7-phosphate + Orthophosphate (R01826, EC 2.5.1.54). Catalysed by 3-deoxy-7-phosphoheptulonate synthase: BEI_1281, BEI_3190.
2. 2-Dehydro-3-deoxy-D-arabino-heptonate 7-phosphate <=> 3-Dehydroquinate. 2-Dehydro-3-deoxy-D-arabino-heptonate 7-phosphate <=> 3-Dehydroquinate + Orthophosphate (R03083, EC 4.2.3.4). Catalysed by 3-dehydroquinate synthase: aroB (BEI_3162).
3. 3-Dehydroquinate <=> 3-Dehydroshikimate. 3-Dehydroquinate <=> 3-Dehydroshikimate + H2O (R03084, EC 4.2.1.10). Catalysed by 3-dehydroquinate dehydratase II: aroQ (BEI_0313).
4. 3-Dehydroshikimate <=> Shikimate. Shikimate + NADP+ <=> 3-Dehydroshikimate + NADPH + H+ (R02413, EC 1.1.1.25). Catalysed by shikimate dehydrogenase: aroE (BEI_0404).
5. Shikimate <=> Shikimate 3-phosphate. ATP + Shikimate <=> ADP + Shikimate 3-phosphate (R02412, EC 2.7.1.71). Catalysed by shikimate kinase: BEI_3163.
6. Shikimate 3-phosphate <=> 5-O-(1-Carboxyvinyl)-3-phosphoshikimate. Phosphoenolpyruvate + Shikimate 3-phosphate <=> Orthophosphate + 5-O-(1-Carboxyvinyl)-3-phosphoshikimate (R03460, EC 2.5.1.19). Catalysed by cyclohexadieny/prephenate dehydrogenase / 3-phosphoshikimate 1-carboxyvinyltransferase: aroA (BEI_1619).
7. 5-O-(1-Carboxyvinyl)-3-phosphoshikimate <=> Chorismate. 5-O-(1-Carboxyvinyl)-3-phosphoshikimate <=> Chorismate + Orthophosphate (R01714, EC 4.2.3.5). Catalysed by chorismate synthase: aroC (BEI_0859).

NAD biosynthesis, aspartate => quinolinate => NAD (module M00115, complete in this genome):
1. L-Aspartate <=> Iminoaspartate. L-Aspartate + Oxygen <=> Iminoaspartate + Hydrogen peroxide (R00481, EC 1.4.3.16). Catalysed by L-aspartate oxidase: nadB (BEI_1504). Alternatively: L-Aspartate + NAD+ <=> Iminoaspartate + NADH + H+ (R07410, EC 1.4.1.21). Catalysed by aspartate dehydrogenase: nadX (BEI_0086). Alternatively: L-Aspartate + NADP+ <=> Iminoaspartate + NADPH + H+ (R07407, EC 1.4.1.21). Catalysed by aspartate dehydrogenase: nadX.
2. Iminoaspartate <=> Quinolinate. Quinolinate + 2 H2O + Orthophosphate <=> Iminoaspartate + Glycerone phosphate (R04292, EC 2.5.1.72). Catalysed by quinolinate synthase: nadA (BEI_0661).
3. Quinolinate <=> Nicotinate D-ribonucleotide. Nicotinate D-ribonucleotide + Diphosphate + CO2 <=> Quinolinate + 5-Phospho-alpha-D-ribose 1-diphosphate (R03348, EC 2.4.2.19). Catalysed by nicotinate-nucleotide pyrophosphorylase (carboxylating): nadC (BEI_0672).
4. Nicotinate D-ribonucleotide <=> Deamino-NAD+. ATP + Nicotinate D-ribonucleotide <=> Diphosphate + Deamino-NAD+ (R03005, EC 2.7.7.1, 2.7.7.18). Catalysed by nicotinate-nucleotide adenylyltransferase: nadD (BEI_2207); bifunctional NMN adenylyltransferase/nudix hydrolase: nadM (BEI_1876).
5. Deamino-NAD+ <=> NAD+. ATP + Deamino-NAD+ + L-Glutamine + H2O <=> AMP + Diphosphate + NAD+ + L-Glutamate (R00257, EC 6.3.5.1). Catalysed by NAD+ synthase (glutamine-hydrolysing): BEI_3328.

Pyridoxal phosphate biosynthesis, erythrose-4P => pyridoxal-P (module M00124, complete in this genome):
1. D-Erythrose 4-phosphate <=> 4-Phospho-D-erythronate. D-Erythrose 4-phosphate + NAD+ + H2O <=> 4-Phospho-D-erythronate + NADH + H+ (R01825, EC 1.2.1.72). Catalysed by D-erythrose 4-phosphate dehydrogenase: epd (BEI_3488).
2. 4-Phospho-D-erythronate <=> 2-Oxo-3-hydroxy-4-phosphobutanoate. 4-Phospho-D-erythronate + NAD+ <=> 2-Oxo-3-hydroxy-4-phosphobutanoate + NADH + H+ (R04210, EC 1.1.1.290). Catalysed by erythronate-4-phosphate dehydrogenase: pdxB (BEI_2431).
3. 2-Oxo-3-hydroxy-4-phosphobutanoate <=> O-Phospho-4-hydroxy-L-threonine. O-Phospho-4-hydroxy-L-threonine + 2-Oxoglutarate <=> 2-Oxo-3-hydroxy-4-phosphobutanoate + L-Glutamate (R05085, EC 2.6.1.52). Catalysed by phosphoserine aminotransferase: serC (BEI_1616).
4. O-Phospho-4-hydroxy-L-threonine <=> 2-Amino-3-oxo-4-phosphonooxybutyrate. O-Phospho-4-hydroxy-L-threonine + NAD+ <=> 2-Amino-3-oxo-4-phosphonooxybutyrate + NADH + H+ (R05681, EC 1.1.1.262). Catalysed by 4-hydroxythreonine-4-phosphate dehydrogenase: pdxA (BEI_0759).
5. 2-Amino-3-oxo-4-phosphonooxybutyrate <=> 3-Amino-2-oxopropyl phosphate. 2-Amino-3-oxo-4-phosphonooxybutyrate <=> 3-Amino-2-oxopropyl phosphate + CO2 (R07406, EC 1.1.1.262). Catalysed by 4-hydroxythreonine-4-phosphate dehydrogenase: pdxA.
6. 3-Amino-2-oxopropyl phosphate <=> Pyridoxine phosphate. 3-Amino-2-oxopropyl phosphate + 1-Deoxy-D-xylulose 5-phosphate <=> Pyridoxine phosphate + Orthophosphate + 2 H2O (R05838, EC 2.6.99.2). Catalysed by pyridoxine 5-phosphate synthase: pdxJ (BEI_1293).
